HCN detoxification in Arabidopsis thaliana
Subsystem of Model Exported from COBRA Toolbox (emilpaulitz/PCM), a genome-scale metabolic model of Arabidopsis thaliana. It holds 3 reactions and 6 genes.

- Cysteine + Hydrogen cyanide <-> H+, proton + Hydrosulfide + 3-Cyano-L-alanine in the chloroplast. L-cysteine hydrogen-sulfide-lyase (adding HCN) (EC 4.4.1.9), encoded by Potri.002G160800 or Potri.014G086300. Evidence and GPR from Uniprot or BRENDA
- H2O, water + 3-Cyano-L-alanine -> L-Asparagine in the chloroplast. L-asparagine hydro-lyase (3-cyanoalanine-forming) (EC 3.5.5.4, 4.2.1.65), encoded by Potri.004G199600 or Potri.006G207700 or Potri.009G161001 or Potri.016G074200. Evidence and GPR from Uniprot or BRENDA
Boundary reactions, chloroplast, both ways: Hydrogen cyanide.

Genes: Potri.002G160800, Potri.014G086300, Potri.004G199600, Potri.006G207700, Potri.009G161001, Potri.016G074200